One subsystem of Path2Models BMID000000142491, a genome-scale metabolic model of Streptococcus pneumoniae SPNA45: 30 reactions and 28 genes.
The model assigns no subsystems; reactions are grouped by the KEGG pathway of their KEGG reaction, so a group may be only a fragment of its pathway. Arrows are two-way because the pipeline did not curate directions.

- alpha-D-glucose 6-phosphate(2-) <=> alpha-D-glucose 1-phosphate(2-) in the intracellular. alpha-D-Glucose 1-phosphate 1,6-phosphomutase (EC 5.4.2.10, 5.4.2.2, 5.4.2.5, 5.4.2.6, 5.4.2.8), encoded by SPNA45_00722. KEGG R00959.
- H(+) + diphosphate(3-) + UDP-D-glucose(2-) <=> H(+) + UTP (3-) + alpha-D-glucose 1-phosphate(2-) in the intracellular. UTP:alpha-D-glucose-1-phosphate uridylyltransferase (EC 2.7.7.9), encoded by SPNA45_00118. KEGG R00289.
- alpha-D-galactose 1-phosphate(2-) + UDP-D-glucose(2-) <=> alpha-D-glucose 1-phosphate(2-) + UDP-alpha-D-galactose in the intracellular. UDP-glucose:alpha-D-galactose-1-phosphate uridylyltransferase (EC 2.7.7.12), encoded by SPNA45_00399 or SPNA45_00417. KEGG R00955.
- UDP-D-glucose(2-) <=> UDP-alpha-D-galactose in the intracellular. UDP-glucose 4-epimerase (EC 5.1.3.2), encoded by SPNA45_00385 or SPNA45_00418 or SPNA45_00620. KEGG R00291.
- H(+) + diphosphate(3-) + UDP-alpha-D-galactose <=> H(+) + UTP (3-) + alpha-D-galactose 1-phosphate(2-) in the intracellular. UTP:alpha-D-galactose-1-phosphate uridylyltransferase (EC 2.7.7.10), encoded by SPNA45_00399 or SPNA45_00417. KEGG R00502.
- H(+) + alpha-D-galactose 1-phosphate(2-) + ADP <=> ATP + D-galactopyranose in the intracellular. ATP:D-galactose 1-phosphotransferase (EC 2.7.1.6), encoded by SPNA45_00398. KEGG R01092.
- raffinose + D-galactopyranose <=> stachyose + H2O in the intracellular. R03634 (EC 3.2.1.22), encoded by SPNA45_00353. KEGG R03634, R06152.
- stachyose + H2O <=> beta-D-fructofuranose + manninotriose in the intracellular. Stachyose fructohydrolase (EC 3.2.1.26), encoded by SPNA45_00457 or SPNA45_00519. KEGG R03635, R06101.
- melibiose + D-galactopyranose <=> manninotriose + H2O in the intracellular. R05549 (EC 3.2.1.22), encoded by SPNA45_00353. KEGG R05549, R06096.
- H2O + raffinose <=> melibiose + beta-D-fructofuranose in the intracellular. Raffinose fructohydrolase (EC 3.2.1.26), encoded by SPNA45_00457 or SPNA45_00519. KEGG R02410, R06100.
- melibiose + H2O <=> D-glucopyranose + D-galactopyranose in the intracellular. melibiose galactohydrolase (EC 3.2.1.20, 3.2.1.22), encoded by SPNA45_00353. KEGG R01101, R06091.
- H2O + raffinose <=> sucrose + D-galactopyranose in the intracellular. Raffinose galactohydrolase (EC 3.2.1.22), encoded by SPNA45_00353. KEGG R01103, R06070.
- H2O + 3-beta-D-galactosyl-sn-glycerol <=> alditol + D-galactopyranose in the intracellular. Galactosylglycerol galactohydrolase (EC 3.2.1.22), encoded by SPNA45_00353. KEGG R01104.
- H2O + Epimelibiose <=> D-mannopyranose + D-galactopyranose in the intracellular. Epimelibiose galactohydrolase (EC 3.2.1.22), encoded by SPNA45_00353. KEGG R01329, R06142.
- H2O + 1-O-β-D-glucopyranosyl-D-mannitol <=> D-glucitol + D-galactopyranose in the intracellular. Melibiitol galactohydrolase (EC 3.2.1.22), encoded by SPNA45_00353. KEGG R02926.
- H2O + alpha-D-galactosyl-(1->3)-1D-myo-inositol <=> myo-inositol + D-galactopyranose in the intracellular. 3-O-alpha-D-Galactosyl-1D-myo-inositol galactohydrolase (EC 3.2.1.22), encoded by SPNA45_00353. KEGG R01194, R06093.
- H2O + galactan <=> galactan + D-galactopyranose in the intracellular. Galactan galactohydrolase (EC 3.2.1.23), encoded by SPNA45_01969. KEGG R01105, R06202.
- 2 H(+) + D-tagatose 1,6-bisphosphate + UDP <=> UTP (3-) + D-tagatofuranose 6-phosphate(2-) in the intracellular. UTP:D-Tagatose 6-phosphate 1-phosphotransferase (EC 2.7.1.11), encoded by SPNA45_01199 or SPNA45_01453. KEGG R03238.
- H(+) + D-tagatose 1,6-bisphosphate + ADP <=> ATP + D-tagatofuranose 6-phosphate(2-) in the intracellular. ATP:D-tagatose-6-phosphate 1-phosphotransferase (EC 2.7.1.11, 2.7.1.144, 2.7.1.145, 2.7.1.56), encoded by SPNA45_01453 or SPNA45_01199. KEGG R03236.
- 2 H(+) + D-tagatose 1,6-bisphosphate + CDP <=> CTP(3-) + D-tagatofuranose 6-phosphate(2-) in the intracellular. CTP:D-Tagatose 6-phosphate 1-phosphotransferase (EC 2.7.1.11), encoded by SPNA45_01199 or SPNA45_01453. KEGG R03237.
- 2 H(+) + D-tagatose 1,6-bisphosphate + IDP <=> ITP(3-) + D-tagatofuranose 6-phosphate(2-) in the intracellular. ITP:D-Tagatose 6-phosphate 1-phosphotransferase (EC 2.7.1.11), encoded by SPNA45_01199 or SPNA45_01453. KEGG R03239.
- D-tagatofuranose 6-phosphate(2-) <=> D-galactose 6-phosphate in the intracellular. D-Galactose 6-phosphate ketol-isomerase (EC 5.3.1.26), encoded by SPNA45_01454 or SPNA45_01455. KEGG R03240.
- H2O + lactose 6-phosphate <=> beta-D-glucose + D-galactose 6-phosphate in the intracellular. Lactose 6-phosphate 6-phosphogalactohydrolase (EC 3.2.1.85), encoded by SPNA45_01449. KEGG R03256, R06110.
- H(+) + alpha-D-glucose 6-phosphate(2-) + ADP <=> ATP + alpha-D-glucose in the intracellular. ATP:alpha-D-glucose 6-phosphotransferase (EC 2.7.1.1, 2.7.1.2), encoded by SPNA45_01009. KEGG R01786.
- H2O + alpha-D-glucose 6-phosphate(2-) <=> phosphate + alpha-D-glucose in the intracellular. alpha-D-Glucose 6-phosphate phosphohydrolase (EC 3.1.3.9), encoded by SPNA45_01009. KEGG R01788.
- 2 H(+) + galactitol 1-phosphate + Protein histidine <=> galactitol + Protein N(pi)-phospho-L-histidine in the intracellular. Protein-N(pai)-phosphohistidine:sugar N(pai)-phosphotransferase (EC 2.7.1.69), encoded by SPNA45_00986 or SPNA45_00987 or SPNA45_00988 or SPNA45_01459. KEGG R05570.
- 2 H(+) + lactose 6-phosphate + Protein histidine <=> lactose + Protein N(pi)-phospho-L-histidine in the intracellular. Protein-N(pai)-phosphohistidine:sugar N(pai)-phosphotransferase (EC 2.7.1.69), encoded by SPNA45_01595. KEGG R04393, R06237.
- 2 H(+) + Protein histidine + N-acetyl-D-galactosamine 6-phosphate <=> N-acetyl-D-galactosamine + Protein N(pi)-phospho-L-histidine in the intracellular. Protein-N(pai)-phosphohistidine:N-Acetyl-D-galactosamine N(pai)-phosphotransferase (EC 2.7.1.69), encoded by SPNA45_01712 or SPNA45_01713 or SPNA45_01714 or SPNA45_01716. KEGG R08366.
- 2 H(+) + D-galactosamine 6-phosphate + Protein histidine <=> Protein N(pi)-phospho-L-histidine + D-Chondrosamine in the intracellular. Protein-N(pai)-phosphohistidine:D-Galactosamine N(pai)-phosphotransferase (EC 2.7.1.69), encoded by SPNA45_01716. KEGG R08367.
- D-tagatose 1,6-bisphosphate <=> D-glyceraldehyde 3-phosphate + glycerone phosphate in the intracellular. D-tagatose 1,6-bisphosphate D-glyceraldehyde-3-phosphate-lyase (glycerone-phosphate-forming) (EC 4.1.2.40), encoded by SPNA45_01452. KEGG R01069.

Genes: SPNA45_00722, SPNA45_01009, SPNA45_00118, SPNA45_00986, SPNA45_00987, SPNA45_00988, SPNA45_01459, SPNA45_00353, SPNA45_01453, SPNA45_01199, SPNA45_01452, SPNA45_01449, SPNA45_00457, SPNA45_00519, SPNA45_01595, SPNA45_00385, SPNA45_00418, SPNA45_00620, SPNA45_00399, SPNA45_00417, SPNA45_00398, SPNA45_01969, SPNA45_01454, SPNA45_01455, SPNA45_01712, SPNA45_01713, SPNA45_01714, SPNA45_01716

Subsystem: Galactose metabolism